Vitamin B6 metabolism in Lactobacillus iners SPIN 1401G
Subsystem of Lactobacillus iners SPIN 1401G (Tjmoutinho/Lactobacillus), a genome-scale metabolic model of Lactobacillus iners SPIN 1401G. It holds 5 reactions and 2 genes.
The model file names no subsystems; reactions are grouped by the subsystem or pathway that their identifiers have in BiGG, VMH, KEGG or MetaCyc, so a group may be only a fragment of its pathway.

reaction | equation | compartment | EC | gene rule | PMID
D-erythrose 4-phosphate:NAD+ oxidoreductase | H2O + NAD + D-Erythrose4-phosphate → NADH + 2 H+ + 4-Phosphoerythronate | cytosol | 1.2.1.72 | 879295_._3_._peg_._585 | -
ATP:pyridoxal 5'-phosphotransferase | ATP + Pyridoxal ⇌ ADP + Pyridoxal phosphate + H+ | cytosol | 2.7.1.35 | 879295_._3_._peg_._654 | -
ATP:pyridoxine 5'-phosphotransferase | ATP + Pyridoxol ⇌ ADP + H+ + Pyridoxine phosphate | cytosol | 2.7.1.-, 2.7.1.35 | 879295_._3_._peg_._654 | -
ATP:pyridoxal 5'-phosphotransferase | ATP + PM ⇌ ADP + H+ + Pyridoxamine phosphate | cytosol | 2.7.1.35 | 879295_._3_._peg_._654 | -
Pyridoxal 5-phosphate synthase | L-Glutamine + Glyceraldehyde3-phosphate + D-Ribulose5-phosphate → 3 H2O + Phosphate + Pyridoxal phosphate + L-Glutamate + H+ | cytosol | - | - | -

Genes: 879295_._3_._peg_._585, 879295_._3_._peg_._654